SRR22360833_bin.19 (ParkinsonLab/Chicken_microbiome): glycolysis I (from glucose 6-phosphate)
Organism: an organism or community that the file does not name
10 reactions and 1 gene.

1. ATP:pyruvate 2-O-phosphotransferase (rxn00148_c0), EC 2.7.1.40
   H+ + ADP + Phosphoenolpyruvate -> ATP + Pyruvate  (cytosol)
   Genes: k141_78562_449_1858
   KEGG R00200; MetaNetX MNXR103371

2. GTP:pyruvate 2-O-phosphotransferase (rxn00304_c0), EC 2.7.1.40
   H+ + Phosphoenolpyruvate + GDP -> Pyruvate + GTP  (cytosol)
   Genes: k141_78562_449_1858
   KEGG R00430; MetaNetX MNXR100460

3. CTP:pyruvate 2-O-phosphotransferase (rxn00411_c0), EC 2.7.1.40
   H+ + Phosphoenolpyruvate + CDP -> Pyruvate + CTP  (cytosol)
   Genes: k141_78562_449_1858
   KEGG R00572; MetaNetX MNXR103373

4. UTP:pyruvate 2-O-phosphotransferase (rxn00460_c0), EC 2.7.1.40
   H+ + UDP + Phosphoenolpyruvate -> Pyruvate + UTP  (cytosol)
   Genes: k141_78562_449_1858
   KEGG R00659; MetaNetX MNXR103372

5. ITP:pyruvate 2-O-phosphotransferase (rxn00517_c0), EC 2.7.1.40
   H+ + Phosphoenolpyruvate + IDP -> Pyruvate + ITP  (cytosol)
   Genes: k141_78562_449_1858
   KEGG R00724; MetaNetX MNXR103374

6. dATP:pyruvate 2-O-phosphotransferase (rxn00840_c0), EC 2.7.1.40
   H+ + Phosphoenolpyruvate + dADP -> Pyruvate + dATP  (cytosol)
   Genes: k141_78562_449_1858
   KEGG R01138; MetaNetX MNXR97145

7. 2-Phospho-D-glycerate 2,3-phosphomutase (rxn01106_c0), EC 5.4.2.12
   2-Phospho-D-glycerate <-> 3-Phosphoglycerate  (cytosol)
   KEGG R01518; MetaNetX MNXR102547

8. dGTP:pyruvate 2-O-phosphotransferase (rxn01354_c0), EC 2.7.1.40
   H+ + Phosphoenolpyruvate + dGDP -> Pyruvate + dGTP  (cytosol)
   Genes: k141_78562_449_1858
   KEGG R01858; MetaNetX MNXR95613

9. NTP:pyruvate O2-phosphotransferase (rxn01667_c0), EC 2.7.1.40
   H+ + Phosphoenolpyruvate + NDP -> Pyruvate + NTP  (cytosol)
   Genes: k141_78562_449_1858
   KEGG R02320; MetaNetX MNXR107441

10. ATP:D-tagatose-6-phosphate 1-phosphotransferase (rxn02314_c0), EC 2.7.1.56
   ATP + D-Tagatose 6-phosphate -> H+ + ADP + D-Tagatose 1,6-biphosphate  (cytosol)
   KEGG R03236; MetaNetX MNXR102509